S1SBMLmodel (csiharath/Mitocore_Calpainopathy): Isoleucine degradation
Organism: Homo sapiens
6 reactions and 9 genes.

reaction | equation | compartment | EC | gene rule | PMID
ILETAm L-Isoleucine + 2-Oxoglutarate --> (S)-3-Methyl-2-oxopentanoicacid + L-Glutamate | 2-Oxoglutarate + L-Isoleucine <=> L-Glutamate + (S)-3-Methyl-2-oxopentanoic acid | mitochondrion | 2.6.1.42 | BCAT2 | -
OIVD3m NAD+ + CoA + (S)-3-Methyl-2-oxopentanoicacid -> NADH + CO2 + (S)-2-Methylbutanoyl-CoA | NAD + CoA + (S)-3-Methyl-2-oxopentanoic acid => NADH + CO2 + 2-Methylbutanoyl-CoA | mitochondrion | 1.2.4.4, 2.3.1.168, 1.8.1.4 | BCKDHA and BCKDHB and DBT and DLD | -
r0603 (S)-2-Methylbutanoyl-CoA + Q --> 2-Methylbut-2-enoyl-CoA + QH2 | 2-Methylbutanoyl-CoA + Ubiquinone => 2-Methylbut-2-enoyl-CoA + Ubiquinol | mitochondrion | 1.3.8.1 | ACADS | -
ECOAH9m 2-Methylbut-2-enoyl-CoA + H2O --> (2S,3S)-3-Hydroxy-2-methylbutanoyl-CoA | H2O + 2-Methylbut-2-enoyl-CoA => (2S,3S)-3-Hydroxy-2-methylbutanoyl-CoA | mitochondrion | 4.2.1.17 | ECHS1 | -
HACD9m (2S,3S)-3-Hydroxy-2-methylbutanoyl-CoA + NAD+ --> 2-Methylacetoacetyl-CoA + NADH + H+ | NAD + (2S,3S)-3-Hydroxy-2-methylbutanoyl-CoA <=> H + NADH + 2-Methylacetoacetyl-CoA | mitochondrion | 1.1.1.35 | HADH | -
ACACT10m CoA + 2-Methylacetoacetyl-CoA --> Propanoyl-CoA + Acetyl-CoA | CoA + 2-Methylacetoacetyl-CoA => Acetyl-CoA + Propanoyl-CoA | mitochondrion | 2.3.1.16 | ACAA2 | -